SRR9205911.asm1 (Gibbons-Lab/2021_microbiome_course_data): Nucleotides and nucleic acids
Organism: an organism or community that the file does not name
10 reactions and 6 genes.
The model file names no subsystems; reactions are grouped by the subsystem or pathway that their identifiers have in BiGG, VMH, KEGG or MetaCyc, so a group may be only a fragment of its pathway.

reaction | equation | compartment | EC | gene rule | PMID
3NUCLE4: 3  nucleotidase  guanosine 3  phosphate | Guanosine 3 phosphate + H2O <-> Guanosine + Phosphate | cytosol | 3.1.3.6 | k141_57_344 | -
ADADir: Deoxycytidine kinase | ATP + Deoxycytidine -> ADP + DCMP + H+ | cytosol | 2.7.1.145, 2.7.1.213, 2.7.1.74 | k141_49_32 | -
DINSK: Deoxyinosine kinase | ATP + Deoxyinosine -> ADP + DIMP C10H12N4O7P + H+ | cytosol | - | k141_8_38 | -
NADK1: NAD kinase  GTP | GTP + NAD+ -> GDP + H+ + NADP+ | cytosol | 2.7.1.23 | k141_47_16 | -
NADK2: NAD kinase  dATP | DATP + NAD+ -> DADP + H+ + NADP+ | cytosol | 2.7.1.23 | k141_47_16 | -
NADK3: NAD kinase  dGTP | DGTP + NAD+ -> DGDP + H+ + NADP+ | cytosol | 2.7.1.23 | k141_47_16 | -
NADK4: NAD kinase  dCTP | DCTP + NAD+ -> DCDP + H+ + NADP+ | cytosol | 2.7.1.23 | k141_47_16 | -
NADK5: NAD kinase  dTTP | DTTP + NAD+ -> DTDP + H+ + NADP+ | cytosol | 2.7.1.23 | k141_47_16 | -
PRFGS_1: Phosphoribosylformylglycinamidine synthase | ATP + N2-Formyl-N1-(5-phospho-D-ribosyl)glycinamide + L-Glutamine + H2O -> ADP + 2-(Formamido)-N1-(5-phospho-D-ribosyl)acetamidine + L-Glutamate + 2 H+ + Phosphate | cytosol | 6.3.5.3 | k141_14_15 | -
PRAIS_1: Phosphoribosylaminoimidazole synthetase | ATP + 2-(Formamido)-N1-(5-phospho-D-ribosyl)acetamidine -> ADP + 5-amino-1-(5-phospho-D-ribosyl)imidazole + H+ + Phosphate | cytosol | 6.3.3.1 | k141_14_18 | -

Genes: k141_57_344, k141_49_32, k141_8_38, k141_47_16, k141_14_18, k141_14_15